AGORA 1.03 Streptococcus gordonii str. Challis substr. CH1: Butanoate metabolism
Organism: Streptococcus gordonii str. Challis substr. CH1
6 reactions and 8 genes.

1. acetolactate decarboxylase (ACLDC), EC 4.1.1.5
   (S)-2-Acetolactate + H+ → (R)-Acetoin + CO2  (cytosol)
   Genes: g.1638.peg.1558

2. acetoin dehydrogenase (ACTD), EC 1.1.1.303
   (R)-Acetoin + NAD+ → Diacetyl + H+ + NADH  (cytosol)
   Genes: g.1638.peg.783

3. acetoin dehydrogenase complex (ACTNDH)
   (R)-Acetoin + CoA + NAD+ ⇌ acetaldehyde + Acetyl-CoA + H+ + NADH  (cytosol)
   Genes: g.1638.peg.303 and g.1638.peg.139 and g.1638.peg.497 and g.1638.peg.609

4. R R butanediol dehydrogenase (BTDD_RR), EC 1.1.1.4
   R R 2 3 Butanediol + NAD+ ⇌ (R)-Acetoin + H+ + NADH  (cytosol)
   Genes: g.1638.peg.783 or g.1638.peg.1969

5. acyl-CoA dehydrogenase (butanoyl-CoA) (ACOAD1), EC 1.3.1.44, 1.3.1.9, 1.3.99.2
   crotonoyl-CoA(4-) + H+ + NADH ⇌ Butanoyl-CoA + NAD+  (cytosol)
   Genes: g.1638.peg.830

6. (S,S)-Butane-2,3-diol:NAD+ oxidoreductase (SBTDOX)
   (S,S)-2,3-Butanediol + NAD+ ⇌ (S)-Acetoin + H+ + NADH  (cytosol)
   Genes: g.1638.peg.1969

Genes: g.1638.peg.1558, g.1638.peg.830, g.1638.peg.783, g.1638.peg.303, g.1638.peg.139, g.1638.peg.497, g.1638.peg.609, g.1638.peg.1969